One subsystem of 2775506928_genes (wtscott31/megasphaera-mjr8396c-gem), a genome-scale metabolic model of Megasphaera sp. MJR8396C: 3 reactions and 1 gene.

1. S-Adenosyl-L-methionine:uroporphyrin-III C-methyltransferase, EC 2.1.1.107
   2 S-Adenosyl-L-methionine + UroporphyrinogenIII <=> H+ + 2 S-Adenosyl-homocysteine + Precorrin 2  (cytosol)
   Genes: 2776382226

2. S-adenosyl-L-methionine:uroporphyrinogen-III C-methyltransferase, EC 2.1.1.107
   S-Adenosyl-L-methionine + UroporphyrinogenIII <=> H+ + S-Adenosyl-homocysteine + Precorrin 1  (cytosol)
   Genes: 2776382226

3. S-adenosyl-L-methionine:precorrin-1 C-methyltransferase, EC 2.1.1.107
   S-Adenosyl-L-methionine + Precorrin 1 <=> S-Adenosyl-homocysteine + Precorrin 2  (cytosol)
   Genes: 2776382226

Subsystem: siroheme biosynthesis